Pathway: Fatty acid metabolism - Pontibacillus chungwhensis
KEGG pathway pchu01212
Organism: Pontibacillus chungwhensis (Prokaryotes > Bacteria > Bacilli > Pontibacillus)
Genes are placed on KEGG's reference pathway by orthology. The organism may not use every step.
Class: Pathway map

## Fatty acid biosynthesis, elongation (module M00083, complete in this genome)
(1) Acetyl-[acyl-carrier protein] + Malonyl-[acyl-carrier protein] => Acetoacetyl-[acp]. Acetyl-[acyl-carrier protein] + Malonyl-[acyl-carrier protein] <=> Acetoacetyl-[acp] + CO2 + Acyl-carrier protein (R04355, EC 2.3.1.179). Catalysed by 3-oxoacyl-[acyl-carrier-protein] synthase II: fabF (QNI29_04975).
(2) Acetoacetyl-[acp] => (3R)-3-Hydroxybutanoyl-[acyl-carrier protein]. (3R)-3-Hydroxybutanoyl-[acyl-carrier protein] + NADP+ <=> Acetoacetyl-[acp] + NADPH + H+ (R04533, EC 1.1.1.100). Catalysed by 3-oxoacyl-[acyl-carrier protein] reductase: fabG (QNI29_01340), QNI29_04760, QNI29_05445, fabG (QNI29_09800), QNI29_10310, QNI29_15935.
(3) (3R)-3-Hydroxybutanoyl-[acyl-carrier protein] => But-2-enoyl-[acyl-carrier protein]. (3R)-3-Hydroxybutanoyl-[acyl-carrier protein] <=> But-2-enoyl-[acyl-carrier protein] + H2O (R04428, EC 4.2.1.59). Catalysed by 3-hydroxyacyl-[acyl-carrier-protein] dehydratase: fabZ (QNI29_19340).
(4) But-2-enoyl-[acyl-carrier protein] => Butyryl-[acp]. Butyryl-[acp] + NAD+ <=> But-2-enoyl-[acyl-carrier protein] + NADH + H+ (R04429, EC 1.3.1.9). Catalysed by enoyl-[acyl-carrier protein] reductase I: fabI (QNI29_05145), fabI (QNI29_16520); enoyl-[acyl-carrier protein] reductase II: QNI29_13000. Alternatively: Butyryl-[acp] + NADP+ <=> But-2-enoyl-[acyl-carrier protein] + NADPH + H+ (R04430, EC 1.3.1.10). Catalysed by enoyl-[acyl-carrier protein] reductase I: fabI.
(5) Butyryl-[acp] + Malonyl-[acyl-carrier protein] => 3-Oxohexanoyl-[acp]. Butyryl-[acp] + Malonyl-[acyl-carrier protein] <=> 3-Oxohexanoyl-[acp] + CO2 + Acyl-carrier protein (R04952, EC 2.3.1.179). Catalysed by 3-oxoacyl-[acyl-carrier-protein] synthase II: fabF.
(6) 3-Oxohexanoyl-[acp] => (3R)-3-Hydroxyhexanoyl-[acyl-carrier protein]. (3R)-3-Hydroxyhexanoyl-[acyl-carrier protein] + NADP+ <=> 3-Oxohexanoyl-[acp] + NADPH + H+ (R04953, EC 1.1.1.100). Catalysed by 3-oxoacyl-[acyl-carrier protein] reductase: fabG, QNI29_04760, QNI29_05445, QNI29_10310, QNI29_15935.
(7) (3R)-3-Hydroxyhexanoyl-[acyl-carrier protein] => trans-Hex-2-enoyl-[acp]. (3R)-3-Hydroxyhexanoyl-[acyl-carrier protein] <=> trans-Hex-2-enoyl-[acp] + H2O (R04954, EC 4.2.1.59). Catalysed by 3-hydroxyacyl-[acyl-carrier-protein] dehydratase: fabZ.
(8) trans-Hex-2-enoyl-[acp] => Hexanoyl-[acp]. Hexanoyl-[acp] + NAD+ <=> trans-Hex-2-enoyl-[acp] + NADH + H+ (R04955, EC 1.3.1.9). Catalysed by enoyl-[acyl-carrier protein] reductase I: fabI; enoyl-[acyl-carrier protein] reductase II: QNI29_13000. Alternatively: Hexanoyl-[acp] + NADP+ <=> trans-Hex-2-enoyl-[acp] + NADPH + H+ (R04956, EC 1.3.1.10). Catalysed by enoyl-[acyl-carrier protein] reductase I: fabI.
(9) Hexanoyl-[acp] + Malonyl-[acyl-carrier protein] => 3-Oxooctanoyl-[acp]. Hexanoyl-[acp] + Malonyl-[acyl-carrier protein] <=> 3-Oxooctanoyl-[acp] + CO2 + Acyl-carrier protein (R04957, EC 2.3.1.179). Catalysed by 3-oxoacyl-[acyl-carrier-protein] synthase II: fabF.
(10) 3-Oxooctanoyl-[acp] => (3R)-3-Hydroxyoctanoyl-[acyl-carrier protein]. (3R)-3-Hydroxyoctanoyl-[acyl-carrier protein] + NADP+ <=> 3-Oxooctanoyl-[acp] + NADPH + H+ (R04536, EC 1.1.1.100). Catalysed by 3-oxoacyl-[acyl-carrier protein] reductase: fabG, QNI29_04760, QNI29_05445, QNI29_10310, QNI29_15935.
(11) (3R)-3-Hydroxyoctanoyl-[acyl-carrier protein] => trans-Oct-2-enoyl-[acp]. (3R)-3-Hydroxyoctanoyl-[acyl-carrier protein] <=> trans-Oct-2-enoyl-[acp] + H2O (R04537, EC 4.2.1.59). Catalysed by 3-hydroxyacyl-[acyl-carrier-protein] dehydratase: fabZ.
(12) trans-Oct-2-enoyl-[acp] => Octanoyl-[acp]. Octanoyl-[acp] + NAD+ <=> trans-Oct-2-enoyl-[acp] + NADH + H+ (R04958, EC 1.3.1.9). Catalysed by enoyl-[acyl-carrier protein] reductase I: fabI; enoyl-[acyl-carrier protein] reductase II: QNI29_13000. Alternatively: Octanoyl-[acp] + NADP+ <=> trans-Oct-2-enoyl-[acp] + NADPH + H+ (R04959, EC 1.3.1.10). Catalysed by enoyl-[acyl-carrier protein] reductase I: fabI.
(13) Octanoyl-[acp] + Malonyl-[acyl-carrier protein] => 3-Oxodecanoyl-[acp]. Octanoyl-[acp] + Malonyl-[acyl-carrier protein] <=> 3-Oxodecanoyl-[acp] + CO2 + Acyl-carrier protein (R04960, EC 2.3.1.179). Catalysed by 3-oxoacyl-[acyl-carrier-protein] synthase II: fabF.
(14) 3-Oxodecanoyl-[acp] => (3R)-3-Hydroxydecanoyl-[acyl-carrier protein]. (3R)-3-Hydroxydecanoyl-[acyl-carrier protein] + NADP+ <=> 3-Oxodecanoyl-[acp] + NADPH (R04534, EC 1.1.1.100). Catalysed by 3-oxoacyl-[acyl-carrier protein] reductase: fabG, QNI29_04760, QNI29_05445, QNI29_10310, QNI29_15935.
(15) (3R)-3-Hydroxydecanoyl-[acyl-carrier protein] => trans-Dec-2-enoyl-[acp]. (3R)-3-Hydroxydecanoyl-[acyl-carrier protein] <=> trans-Dec-2-enoyl-[acp] + H2O (R04535, EC 4.2.1.59). Catalysed by 3-hydroxyacyl-[acyl-carrier-protein] dehydratase: fabZ.
(16) trans-Dec-2-enoyl-[acp] => Decanoyl-[acp]. Decanoyl-[acp] + NAD+ <=> trans-Dec-2-enoyl-[acp] + NADH + H+ (R04961, EC 1.3.1.9). Catalysed by enoyl-[acyl-carrier protein] reductase I: fabI; enoyl-[acyl-carrier protein] reductase II: QNI29_13000. Alternatively: Decanoyl-[acp] + NADP+ <=> trans-Dec-2-enoyl-[acp] + NADPH + H+ (R04962, EC 1.3.1.10). Catalysed by enoyl-[acyl-carrier protein] reductase I: fabI.
(17) Decanoyl-[acp] + Malonyl-[acyl-carrier protein] => 3-Oxododecanoyl-[acp]. Decanoyl-[acp] + Malonyl-[acyl-carrier protein] <=> 3-Oxododecanoyl-[acp] + CO2 + Acyl-carrier protein (R04963, EC 2.3.1.179). Catalysed by 3-oxoacyl-[acyl-carrier-protein] synthase II: fabF.
(18) 3-Oxododecanoyl-[acp] => (3R)-3-Hydroxydodecanoyl-[acyl-carrier protein]. (3R)-3-Hydroxydodecanoyl-[acyl-carrier protein] + NADP+ <=> 3-Oxododecanoyl-[acp] + NADPH + H+ (R04964, EC 1.1.1.100). Catalysed by 3-oxoacyl-[acyl-carrier protein] reductase: fabG, QNI29_04760, QNI29_05445, QNI29_10310, QNI29_15935.
(19) (3R)-3-Hydroxydodecanoyl-[acyl-carrier protein] => trans-Dodec-2-enoyl-[acp]. (3R)-3-Hydroxydodecanoyl-[acyl-carrier protein] <=> trans-Dodec-2-enoyl-[acp] + H2O (R04965, EC 4.2.1.59). Catalysed by 3-hydroxyacyl-[acyl-carrier-protein] dehydratase: fabZ.
(20) trans-Dodec-2-enoyl-[acp] => Dodecanoyl-[acyl-carrier protein]. Dodecanoyl-[acyl-carrier protein] + NAD+ <=> trans-Dodec-2-enoyl-[acp] + NADH + H+ (R04724, EC 1.3.1.9). Catalysed by enoyl-[acyl-carrier protein] reductase I: fabI; enoyl-[acyl-carrier protein] reductase II: QNI29_13000. Alternatively: Dodecanoyl-[acyl-carrier protein] + NADP+ <=> trans-Dodec-2-enoyl-[acp] + NADPH + H+ (R04725, EC 1.3.1.10). Catalysed by enoyl-[acyl-carrier protein] reductase I: fabI.
(21) Dodecanoyl-[acyl-carrier protein] + Malonyl-[acyl-carrier protein] => 3-Oxotetradecanoyl-[acp]. Dodecanoyl-[acyl-carrier protein] + Malonyl-[acyl-carrier protein] <=> 3-Oxotetradecanoyl-[acp] + CO2 + Acyl-carrier protein (R04726, EC 2.3.1.179). Catalysed by 3-oxoacyl-[acyl-carrier-protein] synthase II: fabF.
(22) 3-Oxotetradecanoyl-[acp] => (3R)-3-Hydroxytetradecanoyl-[acyl-carrier protein]. (3R)-3-Hydroxytetradecanoyl-[acyl-carrier protein] + NADP+ <=> 3-Oxotetradecanoyl-[acp] + NADPH + H+ (R04566, EC 1.1.1.100). Catalysed by 3-oxoacyl-[acyl-carrier protein] reductase: fabG, QNI29_04760, QNI29_05445, QNI29_10310, QNI29_15935.
(23) (3R)-3-Hydroxytetradecanoyl-[acyl-carrier protein] => trans-Tetradec-2-enoyl-[acp]. (3R)-3-Hydroxytetradecanoyl-[acyl-carrier protein] <=> trans-Tetradec-2-enoyl-[acp] + H2O (R04568, EC 4.2.1.59). Catalysed by 3-hydroxyacyl-[acyl-carrier-protein] dehydratase: fabZ.
(24) trans-Tetradec-2-enoyl-[acp] => Tetradecanoyl-[acp]. Tetradecanoyl-[acp] + NAD+ <=> trans-Tetradec-2-enoyl-[acp] + NADH + H+ (R04966, EC 1.3.1.9). Catalysed by enoyl-[acyl-carrier protein] reductase I: fabI; enoyl-[acyl-carrier protein] reductase II: QNI29_13000. Alternatively: Tetradecanoyl-[acp] + NADP+ <=> trans-Tetradec-2-enoyl-[acp] + NADPH + H+ (R04967, EC 1.3.1.10). Catalysed by enoyl-[acyl-carrier protein] reductase I: fabI.
(25) Tetradecanoyl-[acp] + Malonyl-[acyl-carrier protein] => 3-Oxohexadecanoyl-[acp]. Tetradecanoyl-[acp] + Malonyl-[acyl-carrier protein] <=> 3-Oxohexadecanoyl-[acp] + CO2 + Acyl-carrier protein (R04968, EC 2.3.1.179). Catalysed by 3-oxoacyl-[acyl-carrier-protein] synthase II: fabF.
(26) 3-Oxohexadecanoyl-[acp] => (3R)-3-Hydroxypalmitoyl-[acyl-carrier protein]. (3R)-3-Hydroxypalmitoyl-[acyl-carrier protein] + NADP+ <=> 3-Oxohexadecanoyl-[acp] + NADPH + H+ (R04543, EC 1.1.1.100). Catalysed by 3-oxoacyl-[acyl-carrier protein] reductase: fabG, QNI29_04760, QNI29_05445, QNI29_10310, QNI29_15935.
(27) (3R)-3-Hydroxypalmitoyl-[acyl-carrier protein] => trans-Hexadec-2-enoyl-[acp]. (3R)-3-Hydroxypalmitoyl-[acyl-carrier protein] <=> trans-Hexadec-2-enoyl-[acp] + H2O (R04544, EC 4.2.1.59). Catalysed by 3-hydroxyacyl-[acyl-carrier-protein] dehydratase: fabZ.
(28) trans-Hexadec-2-enoyl-[acp] => Hexadecanoyl-[acp]. Hexadecanoyl-[acp] + NAD+ <=> trans-Hexadec-2-enoyl-[acp] + NADH + H+ (R04969, EC 1.3.1.9). Catalysed by enoyl-[acyl-carrier protein] reductase I: fabI; enoyl-[acyl-carrier protein] reductase II: QNI29_13000. Alternatively: Hexadecanoyl-[acp] + NADP+ <=> trans-Hexadec-2-enoyl-[acp] + NADPH + H+ (R04970, EC 1.3.1.10). Catalysed by enoyl-[acyl-carrier protein] reductase I: fabI.

## beta-Oxidation (module M00087, complete in this genome)
(1) Palmitoyl-CoA => trans-Hexadec-2-enoyl-CoA. Palmitoyl-CoA + FAD <=> trans-Hexadec-2-enoyl-CoA + FADH2 (R01279, EC 1.3.8.7). Catalysed by acyl-CoA dehydrogenase: QNI29_12690.
(2) trans-Hexadec-2-enoyl-CoA <=> (S)-3-Hydroxyhexadecanoyl-CoA. (S)-3-Hydroxyhexadecanoyl-CoA <=> trans-Hexadec-2-enoyl-CoA + H2O (R04738, EC 4.2.1.17). Catalysed by enoyl-CoA hydratase: QNI29_13970; enoyl-CoA hydratase: QNI29_15590.
(3) (S)-3-Hydroxyhexadecanoyl-CoA <=> 3-Oxopalmitoyl-CoA. (S)-3-Hydroxyhexadecanoyl-CoA + NAD+ <=> 3-Oxopalmitoyl-CoA + NADH + H+ (R04737, EC 1.1.1.35). Catalysed by 3-hydroxyacyl-CoA dehydrogenase: QNI29_17155.
(4) 3-Oxopalmitoyl-CoA <=> Tetradecanoyl-CoA + Acetyl-CoA. Tetradecanoyl-CoA + Acetyl-CoA <=> CoA + 3-Oxopalmitoyl-CoA (R03991, EC 2.3.1.16). Catalysed by acetyl-CoA acyltransferase: QNI29_17150.
(5) Tetradecanoyl-CoA => trans-Tetradec-2-enoyl-CoA. Tetradecanoyl-CoA + FAD <=> trans-Tetradec-2-enoyl-CoA + FADH2 (R03990, EC 1.3.8.7). Catalysed by acyl-CoA dehydrogenase: QNI29_12690.
(6) trans-Tetradec-2-enoyl-CoA <=> (S)-3-Hydroxytetradecanoyl-CoA. (S)-3-Hydroxytetradecanoyl-CoA <=> trans-Tetradec-2-enoyl-CoA + H2O (R04740, EC 4.2.1.17). Catalysed by enoyl-CoA hydratase: QNI29_13970; enoyl-CoA hydratase: QNI29_15590.
(7) (S)-3-Hydroxytetradecanoyl-CoA <=> 3-Oxotetradecanoyl-CoA. (S)-3-Hydroxytetradecanoyl-CoA + NAD+ <=> 3-Oxotetradecanoyl-CoA + NADH (R04739, EC 1.1.1.35). Catalysed by 3-hydroxyacyl-CoA dehydrogenase: QNI29_17155.
(8) 3-Oxotetradecanoyl-CoA <=> Lauroyl-CoA + Acetyl-CoA. Lauroyl-CoA + Acetyl-CoA <=> CoA + 3-Oxotetradecanoyl-CoA (R03858, EC 2.3.1.16). Catalysed by acetyl-CoA acyltransferase: QNI29_17150.
(9) Lauroyl-CoA => 2-trans-Dodecenoyl-CoA. Lauroyl-CoA + FAD <=> 2-trans-Dodecenoyl-CoA + FADH2 (R03857, EC 1.3.8.7). Catalysed by acyl-CoA dehydrogenase: QNI29_12690.
(10) 2-trans-Dodecenoyl-CoA <=> (S)-3-Hydroxydodecanoyl-CoA. (S)-3-Hydroxydodecanoyl-CoA <=> 2-trans-Dodecenoyl-CoA + H2O (R04170, EC 4.2.1.17). Catalysed by enoyl-CoA hydratase: QNI29_13970; enoyl-CoA hydratase: QNI29_15590.
(11) (S)-3-Hydroxydodecanoyl-CoA <=> 3-Oxododecanoyl-CoA. (S)-3-Hydroxydodecanoyl-CoA + NAD+ <=> 3-Oxododecanoyl-CoA + NADH + H+ (R04741, EC 1.1.1.35). Catalysed by 3-hydroxyacyl-CoA dehydrogenase: QNI29_17155.
(12) 3-Oxododecanoyl-CoA <=> Decanoyl-CoA + Acetyl-CoA. Decanoyl-CoA + Acetyl-CoA <=> CoA + 3-Oxododecanoyl-CoA (R04742, EC 2.3.1.16). Catalysed by acetyl-CoA acyltransferase: QNI29_17150.
(13) Decanoyl-CoA => trans-Dec-2-enoyl-CoA. Decanoyl-CoA + FAD <=> trans-Dec-2-enoyl-CoA + FADH2 (R04754, EC 1.3.8.7). Catalysed by acyl-CoA dehydrogenase: QNI29_12690.
(14) trans-Dec-2-enoyl-CoA <=> (S)-Hydroxydecanoyl-CoA. (S)-Hydroxydecanoyl-CoA <=> trans-Dec-2-enoyl-CoA + H2O (R04744, EC 4.2.1.17). Catalysed by enoyl-CoA hydratase: QNI29_13970; enoyl-CoA hydratase: QNI29_15590.
(15) (S)-Hydroxydecanoyl-CoA <=> 3-Oxodecanoyl-CoA. (S)-Hydroxydecanoyl-CoA + NAD+ <=> 3-Oxodecanoyl-CoA + NADH + H+ (R04743, EC 1.1.1.35). Catalysed by 3-hydroxyacyl-CoA dehydrogenase: QNI29_17155.
(16) 3-Oxodecanoyl-CoA <=> Octanoyl-CoA + Acetyl-CoA. Octanoyl-CoA + Acetyl-CoA <=> CoA + 3-Oxodecanoyl-CoA (R03778, EC 2.3.1.16). Catalysed by acetyl-CoA acyltransferase: QNI29_17150.
(17) Octanoyl-CoA => trans-Oct-2-enoyl-CoA. Octanoyl-CoA + FAD <=> trans-Oct-2-enoyl-CoA + FADH2 (R03777, EC 1.3.8.7). Catalysed by acyl-CoA dehydrogenase: QNI29_12690.
(18) trans-Oct-2-enoyl-CoA <=> (S)-3-Hydroxyoctanoyl-CoA. (S)-3-Hydroxyoctanoyl-CoA <=> trans-Oct-2-enoyl-CoA + H2O (R04746, EC 4.2.1.17). Catalysed by enoyl-CoA hydratase: QNI29_13970; enoyl-CoA hydratase: QNI29_15590.
(19) (S)-3-Hydroxyoctanoyl-CoA <=> 3-Oxooctanoyl-CoA. (S)-3-Hydroxyoctanoyl-CoA + NAD+ <=> 3-Oxooctanoyl-CoA + NADH + H+ (R04745, EC 1.1.1.35). Catalysed by 3-hydroxyacyl-CoA dehydrogenase: QNI29_17155.
(20) 3-Oxooctanoyl-CoA <=> Hexanoyl-CoA + Acetyl-CoA. Hexanoyl-CoA + Acetyl-CoA <=> CoA + 3-Oxooctanoyl-CoA (R04747, EC 2.3.1.16). Catalysed by acetyl-CoA acyltransferase: QNI29_17150.
(21) Hexanoyl-CoA => trans-Hex-2-enoyl-CoA. Hexanoyl-CoA + FAD <=> trans-Hex-2-enoyl-CoA + FADH2 (R04751, EC 1.3.8.1, 1.3.8.7). Catalysed by butyryl-CoA dehydrogenase: QNI29_19625; acyl-CoA dehydrogenase: QNI29_12690.
(22) trans-Hex-2-enoyl-CoA <=> (S)-Hydroxyhexanoyl-CoA. (S)-Hydroxyhexanoyl-CoA <=> trans-Hex-2-enoyl-CoA + H2O (R04749, EC 4.2.1.17). Catalysed by enoyl-CoA hydratase: QNI29_13970.
(23) (S)-Hydroxyhexanoyl-CoA <=> 3-Oxohexanoyl-CoA. (S)-Hydroxyhexanoyl-CoA + NAD+ <=> 3-Oxohexanoyl-CoA + NADH + H+ (R04748, EC 1.1.1.35). Catalysed by 3-hydroxyacyl-CoA dehydrogenase: QNI29_17155.
(24) 3-Oxohexanoyl-CoA <=> Butanoyl-CoA + Acetyl-CoA. Acetyl-CoA + Butanoyl-CoA <=> CoA + 3-Oxohexanoyl-CoA (R01177, EC 2.3.1.16, 2.3.1.9). Catalysed by acetyl-CoA C-acetyltransferase: QNI29_04240, QNI29_19640; acetyl-CoA acyltransferase: QNI29_17150.
(25) Butanoyl-CoA <=> Crotonoyl-CoA. Butanoyl-CoA + FAD <=> FADH2 + Crotonoyl-CoA (R01175, EC 1.3.8.1, 1.3.8.7). Catalysed by butyryl-CoA dehydrogenase: QNI29_19625; acyl-CoA dehydrogenase: QNI29_12690.
(26) Crotonoyl-CoA <=> (S)-3-Hydroxybutanoyl-CoA. (S)-3-Hydroxybutanoyl-CoA <=> Crotonoyl-CoA + H2O (R03026, EC 4.2.1.17). Catalysed by enoyl-CoA hydratase: QNI29_13970; enoyl-CoA hydratase: QNI29_15590.
(27) (S)-3-Hydroxybutanoyl-CoA <=> Acetoacetyl-CoA. (S)-3-Hydroxybutanoyl-CoA + NAD+ <=> Acetoacetyl-CoA + NADH + H+ (R01975, EC 1.1.1.35). Catalysed by 3-hydroxyacyl-CoA dehydrogenase: QNI29_17155.
(28) Acetoacetyl-CoA <=> Acetyl-CoA. 2 Acetyl-CoA <=> CoA + Acetoacetyl-CoA (R00238, EC 2.3.1.16, 2.3.1.9). Catalysed by acetyl-CoA C-acetyltransferase: QNI29_04240, QNI29_19640; acetyl-CoA acyltransferase: QNI29_17150.

## Fatty acid biosynthesis, initiation (module M00082, complete in this genome)
(1) Acetyl-CoA => Malonyl-CoA. ATP + Acetyl-CoA + HCO3- <=> ADP + Orthophosphate + Malonyl-CoA (R00742, EC 6.4.1.2). Catalysed by acetyl-CoA carboxylase, biotin carboxylase subunit: QNI29_10665, accC (QNI29_14180); acetyl-CoA carboxylase carboxyl transferase subunit alpha: accA (QNI29_15840); acetyl-CoA carboxylase carboxyl transferase subunit beta: accD (QNI29_15845); acetyl-CoA carboxylase biotin carboxyl carrier protein: QNI29_10670, accB (QNI29_14185).
(2) Malonyl-CoA => Malonyl-[acyl-carrier protein]. Malonyl-CoA + Acyl-carrier protein <=> CoA + Malonyl-[acyl-carrier protein] (R01626, EC 2.3.1.39). Catalysed by [acyl-carrier-protein] S-malonyltransferase: fabD (QNI29_09795).
(3) From the substrate of step 1: Acetyl-CoA => Acetyl-[acyl-carrier protein]. Reaction R01624. No gene is listed for this step.
(4) Acetyl-[acyl-carrier protein] + Malonyl-[acyl-carrier protein] => Acetoacetyl-[acp]. Reaction R04355 (fabF), as in step 1 of module M00083.
* Alternative to steps 3-4: Acetyl-CoA + Malonyl-[acyl-carrier protein] => Acetoacetyl-[acp]. Acetyl-CoA + Malonyl-[acyl-carrier protein] <=> Acetoacetyl-[acp] + CoA + CO2 (R10707, EC 2.3.1.180). Catalysed by 3-oxoacyl-[acyl-carrier-protein] synthase III: QNI29_01330, QNI29_04970.

## Further reactions
* Hexadecanoic acid => Palmitoyl-CoA. ATP + Hexadecanoic acid + CoA <=> AMP + Palmitoyl-CoA + Diphosphate (R01280, EC 6.2.1.3). Catalysed by long-chain-fatty-acid---CoA ligase: QNI29_04635, QNI29_15600.
* Hexadecanoyl-[acp] => 3-Oxostearoyl-[acp]. Hexadecanoyl-[acp] + Malonyl-[acyl-carrier protein] <=> 3-Oxostearoyl-[acp] + Acyl-carrier protein + CO2 (R07762, EC 2.3.1.179). Catalysed by 3-oxoacyl-[acyl-carrier-protein] synthase II: fabF.
* 3-Oxostearoyl-[acp] => (3R)-3-Hydroxyoctadecanoyl-[acyl-carrier protein]. 3-Oxostearoyl-[acp] + NADPH + H+ <=> (3R)-3-Hydroxyoctadecanoyl-[acyl-carrier protein] + NADP+ (R07763, EC 1.1.1.100). Catalysed by 3-oxoacyl-[acyl-carrier protein] reductase: fabG, QNI29_04760, QNI29_05445, QNI29_10310, QNI29_15935.
* (3R)-3-Hydroxyoctadecanoyl-[acyl-carrier protein] => (2E)-Octadecenoyl-[acp]. (3R)-3-Hydroxyoctadecanoyl-[acyl-carrier protein] <=> (2E)-Octadecenoyl-[acp] + H2O (R07764, EC 2.3.1.-, 4.2.1.-). Catalysed by 3-hydroxyacyl-[acyl-carrier-protein] dehydratase: fabZ.
* (2E)-Octadecenoyl-[acp] => Octadecanoyl-[acyl-carrier protein]. (2E)-Octadecenoyl-[acp] + NADH + H+ <=> Octadecanoyl-[acyl-carrier protein] + NAD+ (R07765, EC 1.3.1.9). Catalysed by enoyl-[acyl-carrier protein] reductase I: fabI; enoyl-[acyl-carrier protein] reductase II: QNI29_13000.

## Modules complete in this genome
* beta-Oxidation, acyl-CoA synthesis (M00086)
* Fatty acid biosynthesis, initiation (M00082)
* Fatty acid biosynthesis, elongation (M00083)
* beta-Oxidation (M00087)
